One subsystem of 518636.100 (emmamglass/ProbioticsAndWomensHealth), a genome-scale metabolic model of [Clostridium] asparagiforme DSM 15981: 26 reactions and 56 genes.
The model file names no subsystems; reactions are grouped by the subsystem or pathway that their identifiers have in BiGG, VMH, KEGG or MetaCyc, so a group may be only a fragment of its pathway.
Identifiers like erb:A4V01_04520 are KEGG genes, often of other species, which seem to stand in for this genome's matching genes.

reaction | equation | compartment | EC | gene rule | PMID
L-Cystine L-Cysteine-Lyase (Deaminating) | L-Cystine + H2O <-> Thiocysteine + NH3 + Pyruvate | cytosol | 4.4.1.1, 4.4.1.8 | erb:A4V01_04520 or cbo:CBO1963 or baci:B1NLA3E_19195 or bthv:CQJ30_14765 or dai:Desaci_2387 or mfun:GXM21_11840 or puf:UFO1_2651 or bprs:CK3_19310 or chry:CEY12_01760 or carg:RSJ17_06825 or spoa:EQM13_09480 or plx:CW734_13230 or pbut:DTO10_07005 or fva:FV113G1_02250 or kpf:IX53_01560 or fno:Fnod_0217 or pbj:VN24_11350 or roc:HF520_06665 | -
L-cysteate bisulfite-lyase (deaminating) | H2O + L-Cysteate <-> NH3 + Pyruvate + Sulfite | cytosol | 4.4.1.25 | eav:EH197_11010 | -
Beta-cystathionase | (2R)-2-azaniumyl-4-{[(2R)-2-azaniumyl-2-carboxylatoethyl]sulfanyl}butanoate + H2O -> Homocysteine + NH3 + Pyruvate | cytosol | 4.4.1.8 | erb:A4V01_04520 or cbo:CBO1963 or baci:B1NLA3E_19195 or bthv:CQJ30_14765 or dai:Desaci_2387 or mfun:GXM21_11840 or puf:UFO1_2651 or bprs:CK3_19310 or chry:CEY12_01760 or carg:RSJ17_06825 or spoa:EQM13_09480 or plx:CW734_13230 or pbut:DTO10_07005 or kpf:IX53_01560 or fno:Fnod_0217 or pbj:VN24_11350 or roc:HF520_06665 | -
5-Methyltetrahydrofolate:L-homocysteine S-methyltransferase | 5-Methyltetrahydrofolate + Homocysteine <-> L-Methionine + Tetrahydrofolate | cytosol | 2.1.1.13 | phy:AJ81_01625 or lacy:A4V08_05225 or eel:EUBELI_01383 | -
2-keto-4-methylthiobutyrate transamination | 4-methylthio 2-oxobutyrate + L-Glutamate <-> 2-Oxoglutarate + L-Methionine | cytosol | 2.6.1.5, 2.6.1.57 | mdv:C5Q96_00430 or gfe:Gferi_16555 | -
L-Cysteate:2-oxoglutarate aminotransferase | L-Cysteate + 2-Oxoglutarate <-> L-Glutamate + 3-Sulfopyruvate | cytosol | 2.6.1.1 | lacy:A4V08_33315 or iag:Igag_0379 | -
3-Sulfino-L-Alanine:2-Oxoglutarate Aminotransferase | 3-Sulfinoalanine + 2-Oxoglutarate <-> 3-Sulfinopyruvate + L-Glutamate | cytosol | 2.6.1.1 | lacy:A4V08_33315 or iag:Igag_0379 | -
CGT | L-Glutamate + Mercaptopyruvate <-> 2-Oxoglutarate + L-Cysteine | cytosol | 2.6.1.1, 2.6.1.3 | lacy:A4V08_33315 or iag:Igag_0379 | -
L-Cysteine Hydrogen-Sulfide-Lyase (Deaminating; Pyruvate-Forming) | L-Cysteine + H2O -> H2S + NH3 + Pyruvate + H+ | cytosol | 4.1.99.1, 4.4.1.1, 4.4.1.28 | erb:A4V01_04520 or cbo:CBO1963 or baci:B1NLA3E_19195 or bthv:CQJ30_14765 or dai:Desaci_2387 or mfun:GXM21_11840 or puf:UFO1_2651 or bprs:CK3_19310 or chry:CEY12_01760 or carg:RSJ17_06825 or spoa:EQM13_09480 or plx:CW734_13230 or pbut:DTO10_07005 or fva:FV113G1_02250 or kpf:IX53_01560 or mfe:Mefer_1194 or fno:Fnod_0217 or mja:MJ_1025 or pbj:VN24_11350 or roc:HF520_06665 | -
O-Acetyl-L-Homoserine:Hydrogen Sulfide S-(3-Amino-3-Carboxypropyl)Transferase | H2S + O-Acetyl-L-homoserine -> Acetate + Homocysteine | cytosol | 2.5.1.49, 4.2.99.10 | cbol:CGC65_30350 or cbol:CGC65_16925 | -
ADENOSYLHOMOCYSTEINASE-RXN | H2O + S-Adenosyl-homocysteine <-> Homocysteine + Adenosine | cytosol | 3.3.1.1 | stl:stu0293 | -
Cysteine Synthase | H2S + O-Acetyl-L-serine -> Acetate + L-Cysteine | cytosol | 2.5.1.47, 2.5.1.65 | deu:DBW_0252 or lacy:A4V08_15970 or pfla:Pflav_073950 | -
(R)-2-hydroxyacid:NAD+ oxidoreductase | (2R)-3-Sulfolactate + NAD <-> 3-Sulfopyruvate + NADH + H+ | cytosol | 1.1.1.272, 1.1.1.337 | sfh:SFHH103_06683 or lim:L103DPR2_01654 | -
Methionine Adenosyltransferase | H2O + ATP + L-Methionine -> Phosphate + PPi + S-Adenosyl-L-methionine + H+ | cytosol | 2.5.1.6 | cbol:CGC65_30530 | -
DNA (cytosine-5-)-methyltransferase | S-Adenosyl-L-methionine + DNA cytosine <-> S-Adenosyl-homocysteine + DNA 5-methylcytosine + H+ | cytosol | 2.1.1.37 | paco:AACT_1065 or sgq:SGLAD_v1c04160 or dsw:QR90_05065 or plh:VT85_23895 or rto:RTO_14860 or ank:AnaeK_3948 or fpla:A4U99_01540 | -
S-Adenosyl-L-homocysteine homocysteinylribohydrolase | H2O + S-Adenosyl-homocysteine <-> S-Ribosylhomocysteine + Adenine | cytosol | 3.2.2.9 | cbol:CGC65_01670 | -
S-Methyl-5'-Thioadenosine:Phosphate S-Methyl-5-Thio-Alpha-D-Ribosyl-Transferase | methylthioribose-1-phosphate + Adenine -> Phosphate + 5-Methylthioadenosine | cytosol | 2.4.2.28 | thef:E1B22_09150 | -
5'-methylthioadenosine nucleosidase | H2O + 5-Methylthioadenosine <-> 5-Methylthio-D-ribose + Adenine | cytosol | 3.2.2.16, 3.2.2.9 | cbol:CGC65_01670 | -
S-(5-deoxy-D-ribos-5-yl)-L-homocysteine homocysteine-lyase[(4S)-4,5-dihydroxypentan-2,3-dione-forming] | S-Ribosylhomocysteine -> N-(3-Oxododecanoyl)homoserine lactone + Homocysteine | cytosol | 4.4.1.21 | cbol:CGC65_28605 | -
L-Methionine methanethiol-lyase (deaminating) | H2O + L-Methionine -> MTTL + NH3 + 2-Oxobutyrate | cytosol | 4.4.1.11 | ppun:PP4_08180 or cbi:CLJ_B0032 | -
Homoserine O-Succinyltransferase | Succinyl-CoA + L-Homoserine -> O-Succinyl-L-homoserine + CoA | cytosol | 2.3.1.46 | cbol:CGC65_11450 | -
Acetyl-CoA:L-homoserine O-acetyltransferase | Acetyl-CoA + L-Homoserine -> O-Acetyl-L-homoserine + CoA | cytosol | 2.3.1.31 | cbol:CGC65_11450 | -
3-Mercaptolactate:NAD+ oxidoreductase | 3-Mercaptolactate + NAD <-> Mercaptopyruvate + NADH + H+ | cytosol | 1.1.1.27 | cbol:CGC65_07150 | -
L-Serine hydro-lyase (deaminating) | L-Serine <-> Dehydroalanine + H2O | cytosol | 4.3.1.17 | lacy:A4V08_33310 or cbol:CGC65_12150 | -
2,3-Diketo-5-Methylthiopentyl-1-Phosphate Keto---Enol-Isomerase | 2,3-diketo5-methylthio-1-phosphopentane <-> 2-Hydroxy-3-keto-5-methylthiopentenyl-1-phosphate | cytosol | 3.1.3.77, 5.3.2.5 | tep:TepRe1_2210 | -
Serine Acetyltransferase | Acetyl-CoA + L-Serine <-> CoA + O-Acetyl-L-serine | cytosol | 2.3.1.30 | cbol:CGC65_03120 or mrm:A7982_00174 | -

Genes: paco:AACT_1065, sgq:SGLAD_v1c04160, dsw:QR90_05065, plh:VT85_23895, rto:RTO_14860, ank:AnaeK_3948, fpla:A4U99_01540, erb:A4V01_04520, cbo:CBO1963, baci:B1NLA3E_19195, bthv:CQJ30_14765, dai:Desaci_2387, mfun:GXM21_11840, puf:UFO1_2651, bprs:CK3_19310, chry:CEY12_01760, carg:RSJ17_06825, spoa:EQM13_09480, plx:CW734_13230, pbut:DTO10_07005, fva:FV113G1_02250, kpf:IX53_01560, mfe:Mefer_1194, fno:Fnod_0217, mja:MJ_1025, pbj:VN24_11350, roc:HF520_06665, cbol:CGC65_11450, sfh:SFHH103_06683, lim:L103DPR2_01654, cbol:CGC65_07150, lacy:A4V08_33315, iag:Igag_0379, lacy:A4V08_33310, cbol:CGC65_12150, tep:TepRe1_2210, mdv:C5Q96_00430, gfe:Gferi_16555, cbol:CGC65_30350, cbol:CGC65_16925, cbol:CGC65_03120, mrm:A7982_00174, phy:AJ81_01625, lacy:A4V08_05225, eel:EUBELI_01383, thef:E1B22_09150, deu:DBW_0252, lacy:A4V08_15970, pfla:Pflav_073950, cbol:CGC65_30530, ppun:PP4_08180, cbi:CLJ_B0032, cbol:CGC65_01670, stl:stu0293, cbol:CGC65_28605, eav:EH197_11010

Subsystem: Cysteine and methionine metabolism